One subsystem of AGORA2 Lactobacillus ruminis ATCC 27782, a genome-scale metabolic model of Lactobacillus ruminis ATCC 27782, version 2.01: 19 reactions and 23 genes.
Reactions are grouped by the subsystem they have in other AGORA2 strains.

1. Methyltransferase, EC 2.1.1.-
   5 Methyltetrahydropteroyltri L glutamate + S-Adenosyl-L-homocysteine + H+ ⇌ S-Adenosyl-L-methionine + Tetrahydropteroyltri L glutamate  (cytoplasm)
   Genes: LRC_RS08940 [WP_014074111.1]
   MetaNetX MNXR29256

2. S-adenosyl-L-methionine:S-adenosyl-L-methionine 3-amino-3-carboxypropyltransferase
   3 S-Adenosyl-L-methionine ⇌ 3 5-Methylthioadenosine + 4 H+ + Nicotianamine  (cytoplasm)
   Genes: cysK [LRC_RS00140]

3. Adenosylhomocysteinase, EC 3.3.1.1
   S-Adenosyl-L-homocysteine + H2O ⇌ Adenosine + L-homocysteine  (cytoplasm)
   Genes: LRC_RS09450 or LRC_RS09320 or LRC_RS01465 [WP_014072865.1]
   MetaNetX MNXR578

4. O-Acetyl-L-homoserine acetate-lyase, EC 2.5.1.49
   O-Acetyl-L-homoserine + Reduced thioredoxin + thiosulfate(2-) ⇌ Acetate + H+ + L-homocysteine + Sulfite + Oxidized thioredoxin  (cytoplasm)
   Genes: LRC_RS08670
   MetaNetX MNXR93985

5. cysteine synthase (Thiosulfate), EC 2.5.1.47
   O-Acetyl-L-serine + Reduced thioredoxin + thiosulfate(2-) ⇌ Acetate + L-cysteine + H+ + Sulfite + Oxidized thioredoxin  (cytoplasm)
   Genes: cysK [LRC_RS00140]
   MetaNetX MNXR82091

6. 3-sulfolactate bisulfite-lyase
   3-Sulfolactate ⇌ H+ + Pyruvate + Sulfite  (cytoplasm)
   Genes: LRC_RS00255 [WP_014072669.1]

7. L-methionine-S-oxide reductase, reversible, EC 1.8.4.13, 1.8.4.14
   L-Methionine Sulfoxide + Reduced thioredoxin ⇌ H2O + L-methionine + Oxidized thioredoxin  (cytoplasm)
   Genes: msrA [LRC_RS06095]
   MetaNetX MNXR83306

8. Methionine Adenosyltransferase, EC 2.5.1.6
   ATP + H2O + L-methionine → S-Adenosyl-L-methionine + phosphate + Diphosphate  (cytoplasm)
   Genes: metK [LRC_RS07490]
   Rhea 21083; KEGG R00177; MetaNetX MNXR101407

9. 5-MethyltetrahydrofolateL-homocysteine S-methyltransferase, EC 2.1.1.13
   5-Methyltetrahydrofolate + L-homocysteine ⇌ H+ + L-methionine + 5,6,7,8-Tetrahydrofolate  (cytoplasm)
   MetaNetX MNXR3495

10. Cystathionine Beta-Synthase, EC 4.2.1.22
   L-homocysteine + L-serine → L-cystathionine + H2O  (cytoplasm)
   Genes: 1069534.5.33_5.peg
   Rhea 10115; KEGG R01290; MetaNetX MNXR97019

11. S-adenosylhomocysteine nucleosidase reversible, EC 3.2.2.9
   S-Adenosyl-L-homocysteine + H2O ⇌ Adenine + S-Ribosyl-L-homocysteine  (cytoplasm)
   Genes: LRC_RS06670 and LRC_RS06670
   MetaNetX MNXR579

12. S-ribosylhomocysteine cleavage enzyme, EC 4.4.1.21
   S-Ribosyl-L-homocysteine → 4,5-dihydroxy-2,3-pentanedione + L-homocysteine  (cytoplasm)
   Genes: LRC_RS03365
   MetaNetX MNXR4623

13. homoserine O-trans-acetylase, EC 2.3.1.31
   Acetyl-CoA + L-homoserine ⇌ O-Acetyl-L-homoserine + CoA  (cytoplasm)
   Genes: 1069534.5.32.peg or 1069534.5.621.peg
   MetaNetX MNXR3046

14. 3-Mercaptolactate:NAD+ Oxidoreductase, EC 1.1.1.27
   3-Mercaptolactate + NAD+ ⇌ H+ + 3-mercaptopyruvate + NADH  (cytoplasm)
   Genes: LRC_RS01830 or LRC_RS01695 [WP_014072886.1] or LRC_RS01830 [WP_014072913.1] or LRC_RS01695
   MetaNetX MNXR69411

15. Serine acetyltransferase (EC 2.3.1.30)
   Acetyl-CoA + L-serine → O-Acetyl-L-serine + CoA  (cytoplasm)
   Genes: 1069534.5.1583_3.peg or 1069534.5.1664_4.peg or 1069534.5.349_2.peg or 1069534.5.640_4.peg
   MetaNetX MNXR4808

16. cysteine synthase, EC 2.5.1.47
   O-Acetyl-L-serine + Hydrogen sulfide → Acetate + L-cysteine + H+  (cytoplasm)
   Genes: 1069534.5.33_5.peg
   MetaNetX MNXR30965

17. O-succinylhomoserine lyase (H2S), irreversible, EC 4.2.99.9
   Hydrogen sulfide + O-Succinyl-L-homoserine → H+ + L-homocysteine + Succinate  (cytoplasm)
   Genes: LRC_RS08670
   MetaNetX MNXR32404

18. 2-keto-4-methylthiobutyrate transamination, EC 2.6.1.5, 2.6.1.57
   2-keto-4-methylthiobutyrate + L-glutamate → 2-Oxoglutarate + L-methionine  (cytoplasm)
   Genes: LRC_RS08800
   KEGG R07396; MetaNetX MNXR95923

19. L-Serine Ammonia-Lyase Ec:4.3.1.17
   L-serine → Ammonium + Pyruvate  (cytoplasm)
   Genes: LRC_RS03370 and sdaAA [LRC_RS03375]
   MetaNetX MNXR84190

Subsystem: Methionine and cysteine metabolism